glyoxylate assimilation in an organism or community that the file does not name
Subsystem of CC (cumbof/muODE), a genome-scale metabolic model of an organism or community that the file does not name. It holds 5 reactions and 4 genes.

reaction | equation | compartment | EC | gene rule | PMID
carbonate hydro-lyase (carbon-dioxide-forming) | H+ + H2CO3 <=> H2O + CO2 | cytosol | 4.2.1.1 | CP102277_1_829 | -
3-Hydroxypropionyl-CoA hydro-lyase | 3-Hydroxypropanoyl-CoA <=> H2O + Acrylyl-CoA | cytosol | 4.2.1.116 | CP102277_1_858 | -
Acetyl-CoA carbon-dioxide ligase | Acetyl-CoA + carboxybiotin => Malonyl-CoA + BIOT | cytosol | 2.1.3.15 | CP102277_1_610 | -
biotin-carboxyl-carrier-protein:carbon-dioxide ligase (ADP-forming) | ATP + H2CO3 + Holo-[carboxylase] => Phosphate + H+ + ADP + Carboxybiotin-carboxyl-carrier protein | cytosol | 6.3.4.14 | CP102277_1_609 | -
Acetyl-CoA:carbon-dioxide ligase (ADP-forming) | Acetyl-CoA + Carboxybiotin-carboxyl-carrier protein => Malonyl-CoA + Holo-[carboxylase] | cytosol | 2.1.3.15 | CP102277_1_610 | -

Genes: CP102277_1_829, CP102277_1_858, CP102277_1_610, CP102277_1_609